One subsystem of reduced_model_S33 (LewisLabUCSD/iCHO3K), a genome-scale metabolic model of an organism or community that the file does not name: 3 reactions and 2 genes.

- adenine + 5-phospho-alpha-d-ribose 1-diphosphate => amp c10h12n5o7p + diphosphate in the cytosol. adenine phosphoribosyltransferase (EC 2.4.2.7, 2.4.2.8), encoded by Aprt.
- 5-phospho-alpha-d-ribose 1-diphosphate + guanine => diphosphate + gmp c10h12n5o8p in the cytosol. guanine phosphoribosyltransferase (EC 2.4.2.22, 2.4.2.7, 2.4.2.8), encoded by Hprt1.
- 5-phospho-alpha-d-ribose 1-diphosphate + hypoxanthine => diphosphate + imp c10h11n4o8p in the cytosol. hypoxanthine phosphoribosyltransferase (Hypoxanthine) (EC 2.4.2.8), encoded by Hprt1.

Genes: Aprt, Hprt1

Subsystem: NUCLEOTIDE SALVAGE PATHWAY